tarmodelspombe (hongzhonglu/AlphaGEM): Transport [c, p]
Organism: an organism or community that the file does not name
26 reactions.

- 4-hydroxy-2-oxoglutarate [cytosol] ⇌ 4-hydroxy-2-oxoglutarate [compartment p]. 4-hydroxy-2-oxoglutarate transport, no gene assigned.
- O-acetylcarnitine [compartment p] → O-acetylcarnitine [cytosol]. acetylcarnitine transport, no gene assigned.
- 2-oxoglutarate [cytosol] ⇌ 2-oxoglutarate [compartment p]. AKG transporter, peroxisome, no gene assigned.
- L-aspartate [cytosol] + L-glutamate [compartment p] ⇌ L-aspartate [compartment p] + L-glutamate [cytosol]. aspartate-glutamate transporter, no gene assigned.
- (R)-carnitine [cytosol] → (R)-carnitine [compartment p]. carnitine transport, no gene assigned.
- (R)-carnitine [cytosol] + O-acetylcarnitine [compartment p] → (R)-carnitine [compartment p] + O-acetylcarnitine [cytosol]. carnitine-acetylcarnitine carrier, no gene assigned.
- CO2 [cytosol] ⇌ CO2 [compartment p]. CO2 transport, no gene assigned.
- CoA [compartment p] ⇌ CoA [cytosol]. coenzyme A transport, no gene assigned.
- diphosphate [cytosol] ⇌ diphosphate [compartment p]. diphosphate transport, no gene assigned.
- octanoate [cytosol] ⇌ octanoate [compartment p]. fatty acid transport, no gene assigned.
- glyoxylate [cytosol] ⇌ glyoxylate [compartment p]. glyoxylate transport, no gene assigned.
- H+ [cytosol] ⇌ H+ [compartment p]. H+ diffusion, no gene assigned.
- erythro-4-hydroxy-L-glutamic acid [cytosol] ⇌ erythro-4-hydroxy-L-glutamic acid [compartment p]. L-erythro-4-hydroxyglutamate transport, no gene assigned.
- NMN [cytosol] ⇌ NMN [compartment p]. NMN transport, no gene assigned.
- oxygen [cytosol] ⇌ oxygen [compartment p]. O2 transport, no gene assigned.
- TRX1 disulphide [cytosol] ⇌ TRX1 disulphide [compartment p]. oxidized thioredoxin transport, no gene assigned.
- TRX1 [cytosol] ⇌ TRX1 [compartment p]. reduced thioredoxin transport, no gene assigned.
- L-tyrosine [cytosol] ⇌ L-tyrosine [compartment p]. tyrosine transport, no gene assigned.
- H2O [cytosol] ⇌ H2O [compartment p]. water diffusion, no gene assigned.
- butyrate [cytosol] ⇌ butyrate [compartment p]. butyrate (n-C4:0) transport, cytoplasm-peroxisome, no gene assigned.
- hexanoate [cytosol] ⇌ hexanoate [compartment p]. hexanoate (n-C6:0) transport, cytoplasm-peroxisome, no gene assigned.
- 3-(4-hydroxyphenyl)pyruvate [cytosol] + H+ [cytosol] ⇌ 3-(4-hydroxyphenyl)pyruvate [compartment p] + H+ [compartment p]. 3-(4-hydroxyphenyl)pyruvate transport, no gene assigned. added after Gapfilling (PR #185); seed:rxn09802; unknown transporter
- propionate [compartment p] ⇌ propionate [cytosol]. propionate transport, cytosol, no gene assigned. added for FA ester pathways (PR #190)
- citrate [cytosol] + isocitrate [compartment p] ⇌ citrate [compartment p] + isocitrate [cytosol]. citrate/isocitrate antiport, no gene assigned.
- (S)-malate [cytosol] + citrate [compartment p] ⇌ (S)-malate [compartment p] + citrate [cytosol]. citrate/malate antiport, no gene assigned.
- (S)-malate [compartment p] + oxaloacetate [cytosol] ⇌ (S)-malate [cytosol] + oxaloacetate [compartment p]. malate/oxaloacetate shuttle, no gene assigned.